Degradation of aromatic compounds - Brachyspira hampsonii
KEGG pathway bhp01220
Organism: Brachyspira hampsonii (Prokaryotes > Bacteria > Spirochaetota > Brachyspira)
Derived from the reference map by orthology, which does not show that the pathway is active here.
Class: Pathway map

[Reactions]
- 2-Carboxy-2,5-dihydro-5-oxofuran-2-acetate => 2-Oxo-2,3-dihydrofuran-5-acetate. 2-Carboxy-2,5-dihydro-5-oxofuran-2-acetate <=> 2-Oxo-2,3-dihydrofuran-5-acetate + CO2 (R03470, EC 4.1.1.44). Catalysed by 4-carboxymuconolactone decarboxylase: BHAMNSH16_13325.
